One subsystem of AGORA 1.03 Streptococcus parauberis KCTC 11537, a genome-scale metabolic model of Streptococcus parauberis KCTC 11537: 11 reactions and 8 genes.

1. 5aizc decarboxylase
   5-amino-1-(5-phospho-D-ribosyl)imidazole-4-carboxylate + proton → 5-amino-1-(5-phospho-D-ribosyl)imidazole + carbon dioxide  (cytosol)
   Genes: (g.3766.peg.1184 and g.3766.peg.1726) or g.3766.peg.1184 or g.3766.peg.1726

2. Adenosine Deaminase, EC 3.5.4.4
   Adenosine + Water + proton → Inosine + Ammonium  (cytosol)
   Genes: g.3766.peg.1453

3. Purine-Nucleoside Phosphorylase (Inosine), EC 2.4.2.1, 2.4.2.15
   Inosine + hydrogenphosphate ⇌ Hypoxanthine + alpha-D-Ribose 1-phosphate  (cytosol)
   Genes: g.3766.peg.783 or g.3766.peg.485

4. Purine-Nucleoside Phosphorylase (Deoxyinosine), EC 2.4.2.1, 2.4.2.4
   Deoxyinosine + hydrogenphosphate ⇌ 2-Deoxy-D-ribose 1-phosphate + Hypoxanthine  (cytosol)
   Genes: g.3766.peg.485 or g.3766.peg.783

5. Purine-Nucleoside Phosphorylase (Deoxyadenosine), EC 2.4.2.1
   2-deoxyadenosine + hydrogenphosphate ⇌ 2-Deoxy-D-ribose 1-phosphate + Adenine  (cytosol)
   Genes: g.3766.peg.783 or g.3766.peg.485

6. Purine-Nucleoside Phosphorylase (Deoxyguanosine), EC 2.4.2.1, 2.4.2.4
   Deoxyguanosine + hydrogenphosphate ⇌ 2-Deoxy-D-ribose 1-phosphate + Guanine  (cytosol)
   Genes: g.3766.peg.783 or g.3766.peg.485

7. Guanine Deaminase, EC 3.5.4.3
   Guanine + Water + proton → Ammonium + Xanthine  (cytosol)
   Genes: g.3766.peg.1453

8. xanthine phosphoribosyltransferase, EC 2.4.2.22, 2.4.2.8
   5-Phospho-alpha-D-ribose 1-diphosphate + Xanthine → Diphosphate + Xanthosine 5-phosphate  (cytosol)
   Genes: g.3766.peg.249 or g.3766.peg.2107

9. Purine-Nucleoside Phosphorylase (Guanosine), EC 2.4.2.1, 2.4.2.15
   Guanosine + hydrogenphosphate ⇌ Guanine + alpha-D-Ribose 1-phosphate  (cytosol)
   Genes: g.3766.peg.783 or g.3766.peg.485

10. adenosine hydrolase, EC 3.2.2.1, 3.2.2.7, 3.2.2.8
   Adenosine + Water → Adenine + D-ribose  (cytosol)
   Genes: g.3766.peg.1074

11. 5-Nucleotidase (IMP), EC 3.1.3.5, 3.1.3.99
   Water + IMP → Inosine + hydrogenphosphate  (cytosol)

Subsystem: Purine catabolism